One subsystem of 469616.30 (emmamglass/Bacterial_Pathogens_GENRE_Database), a genome-scale metabolic model of Fusobacterium mortiferum ATCC 9817: 11 reactions and 29 genes.
The model file names no subsystems; reactions are grouped by the subsystem or pathway that their identifiers have in BiGG, VMH, KEGG or MetaCyc, so a group may be only a fragment of its pathway.
Identifiers like tta:Theth_1508 are KEGG genes, often of other species, which seem to stand in for this genome's matching genes.

- Selenocystathionine + H2O <-> Selenohomocysteine + NH3 + Pyruvate in the cytosol. Selenocystathionine L-homocysteine-lyase (deaminating) (EC 4.4.1.8), encoded by tta:Theth_1508 or fmo:C4N19_01940 or fmo:C4N19_10460 or fmo:C4N19_03865 or fmo:C4N19_07470.
- 5-Methyltetrahydropteroyltri-L-glutamate + Selenohomocysteine <-> Tetrahydropteroyltri-L-glutamate + Selenomethionine in the cytosol. 5-methyltetrahydropteroyltri-L-glutamate:L-selenohomocysteine Se-methyltransferase (EC 2.1.1.13, 2.1.1.14), encoded by fmo:C4N19_07450 or daa:AKL17_2636.
- Selenomethionine + H2O <-> Methaneselenol + NH3 + 2-Oxobutyrate in the cytosol. Selenomethionine methanethiol-lyase (deaminating) (EC 4.4.1.1, 4.4.1.11), encoded by fmo:C4N19_06325 or cbi:CLJ_B0032 or fmo:C4N19_04590 or fmo:C4N19_01930.
- Methylselenic acid + 2 NADPH + 3 H+ <-> 2 H2O + 2 NADP + Methaneselenol in the cytosol. methaneselenol:NADP+ oxidoreductase (EC 1.8.1.9), encoded by fmo:C4N19_12680 or fmo:C4N19_05435 or cyc:PCC7424_3812 or psim:KR76_26690.
- ATP + 2 H+ + Selenomethionine + tRNA(Met) <-> Selenomethionyl-tRNA(Met) + PPi + AMP in the cytosol. Selenomethionine:tRNAMet ligase (AMP-forming) (EC 6.1.1.10), encoded by fmo:C4N19_05450.
- 3 NADPH + 4 H+ + Selenite <-> Selenide + 3 H2O + 3 NADP in the cytosol. Hydrogen selenide:NADP+ oxidoreductase (EC 1.8.1.-, 1.8.1.9), encoded by fmo:C4N19_12680 or fmo:C4N19_05435 or cyc:PCC7424_3812 or psim:KR76_26690.
- H2O + ATP + Selenide <-> Phosphate + AMP + H+ + Selenophosphate in the cytosol. Selenide,Water Dikinase (EC 2.7.9.3), encoded by fmo:C4N19_11875.
- Selenophosphate + L-Seryl-tRNA(Sec) <-> L-Selenocysteinyl-tRNA(Sec) + Phosphate + 2 H+ in the cytosol. Selenocysteine synthase (EC 2.9.1.1), encoded by fmo:C4N19_01600 or fmo:C4N19_11870.
- Selenocysteine + AH2 <-> L-Alanine + Selenide + A in the cytosol. CHLREDRAFT_179884 aminotransferase-like protein [SP:A8JGE3_CHLRE] (EC 4.4.1.16), encoded by pdc:CDIF630_03999.
- Selenite + H2O + A <-> Selenate + AH2 in the cytosol. selenite:reduced acceptor oxidoreductase (EC 1.97.1.9), encoded by csb:CLSA_c18350 or coo:CCU_16080 or fmo:C4N19_00300.
- ATP + Selenate <-> PPi + Adenylylselenate in the cytosol. ATP:selenate adenylyltransferase (EC 2.7.7.4), encoded by rop:ROP_09870 or pmob:HG718_01310 or brk:CWS35_01960 or azl:AZL_009320 or cck:Ccar_10415 or rpe:RPE_1761.

Subsystem: Selenocompound metabolism